One subsystem of Path2Models BMID000000142320, a genome-scale metabolic model of Bdellovibrio bacteriovorus str. Tiberius: 2 reactions and 3 genes.
The model assigns no subsystems; reactions are grouped by the KEGG pathway of their KEGG reaction, so a group may be only a fragment of its pathway. Arrows are two-way because the pipeline did not curate directions.

1. MNXR59987_i, EC 2.4.1.144
   MNXM4136 + UDP-N-acetyl-alpha-D-glucosamine(2-) <=> MNXM13387 + UDP  (intracellular)
   Genes: Bdt_1662

2. GDPmannose:dolichyl-phosphate O-beta-D-mannosyltransferase, EC 2.4.1.83
   H(+) + GDP-alpha-D-mannose + Dolichyl phosphate <=> Dolichyl phosphate D-mannose + GDP(2-)  (intracellular)
   Genes: Bdt_1555 or Bdt_1668

Genes: Bdt_1662, Bdt_1555, Bdt_1668

Subsystem: N-Glycan biosynthesis